Methanothermobacter_A_sp_ (MetabioinfomicsLab/Sanguineti_2025_code): seed.pwy146
Organism: an organism or community that the file does not name
3 reactions and 1 gene.

- ATP + NH3 + L-Glutamate -> H+ + ADP + Phosphate + L-Glutamine in the cytosol. L-Glutamate:ammonia ligase (ADP-forming) (EC 6.3.1.2), encoded by mca_mca_bin_63425_contig_164218_1091_2416. KEGG R00253; MetaNetX MNXR100024.
- ATP + NH3 + Undecaprenyl-diphospho-N-acetylmuramoyl-(N-acetylglucosamine)-L-alanyl-D-glutamyl-L-lysyl-D-alanyl-D-alanine -> H+ + ADP + Phosphate + Undecaprenyl-diphospho-N-acetylmuramoyl-(N-acetylglucosamine)-L-alanyl-D-glutaminyl-L-lysyl-D-alanyl-D-alanine in the cytosol. glutamine synthetase, putative (EC 6.3.1.2), encoded by mca_mca_bin_63425_contig_164218_1091_2416.
- ATP + NH3 + Undecaprenyl-diphospho-N-acetylmuramoyl--N-acetylglucosamine-L-ala-D-glu-meso-2-6-diaminopimeloyl-D-ala-D-ala -> H+ + ADP + Phosphate + Undecaprenyl-diphospho-N-acetylmuramoyl-(N-acetylglucosamine)-L-alanyl-D-glutaminyl-meso-2,6-diaminopimeloyl-D-alanyl-D-alanine in the cytosol. glutamine synthetase, putative (EC 6.3.1.2), encoded by mca_mca_bin_63425_contig_164218_1091_2416.